Generated by homology with MetaCyc database (JunGeng/Microbiota-D3): guanosine nucleotides degradation III
Organism: an organism or community that the file does not name
3 reactions and 4 genes.

1. guanosine phosphorylase (RXN0-5199), EC 2.4.2.15, 2.4.2.1
   guanosine + phosphate ⇌ guanine + alpha-D-ribose-1-phosphate  (system)
   Genes: WP_024854207.1

2. guanine deaminase (GUANINE-DEAMINASE-RXN), EC 3.5.4.3
   guanine + H+ + H2O → ammonium + xanthine  (system)
   Genes: WP_024852841.1

3. xanthine:NAD+ oxidoreductase;xanthine dehydrogenase (RXN0-901), EC 1.17.1.4
   NAD+ + H2O + xanthine ⇌ NADH + H+ + urate  (system)
   Genes: WP_024852839.1 or WP_024852840.1

Genes: WP_024852839.1, WP_024852840.1, WP_024852841.1, WP_024854207.1